One subsystem of G177_gf (liaochen1988/Deep_learning_metabolomics_Sergei), a genome-scale metabolic model of an organism or community that the file does not name: 11 reactions and 3 genes.
The model file names no subsystems; reactions are grouped by the subsystem or pathway that their identifiers have in BiGG, VMH, KEGG or MetaCyc, so a group may be only a fragment of its pathway.

reaction | equation | compartment | EC | gene rule | PMID
Aspartate kinase | L-Aspartate + ATP <-> 4-Phospho-L-aspartate + ADP | cytosol | 2.7.2.4 | - | -
Aspartate-semialdehyde dehydrogenase | L-Aspartate 4-semialdehyde + Nicotinamide adenine dinucleotide phosphate + Phosphate <-> 4-Phospho-L-aspartate + H+ + Nicotinamide adenine dinucleotide phosphate - reduced | cytosol | 1.2.1.11 | - | -
Homoserine kinase | ATP + L-Homoserine -> ADP + H+ + O-Phospho-L-homoserine | cytosol | 2.7.1.39 | - | -
Threonine synthase | H2O + O-Phospho-L-homoserine -> Phosphate + L-Threonine | cytosol | 4.2.3.1 | PFFPKHCH_00996 | -
Succinyl-diaminopimelate desuccinylase | H2O + N-Succinyl-LL-2,6-diaminoheptanedioate -> LL-2,6-Diaminoheptanedioate + Succinate | cytosol | 3.5.1.18 | PFFPKHCH_01198 | -
Diaminopimelate epimerase | LL-2,6-Diaminoheptanedioate <-> Meso-2,6-Diaminoheptanedioate | cytosol | 5.1.1.7 | - | -
Diaminopimelate decarboxylase | Meso-2,6-Diaminoheptanedioate + H+ -> CO2 + L-Lysine | cytosol | 4.1.1.20 | - | -
Succinyldiaminopimelate transaminase | 2-Oxoglutarate + N-Succinyl-LL-2,6-diaminoheptanedioate <-> L-Glutamate + N-Succinyl-2-L-amino-6-oxoheptanedioate | cytosol | 2.6.1.17 | - | -
Tetrahydrodipicolinate succinylase | H2O + Succinyl-CoA + 2,3,4,5-Tetrahydrodipicolinate -> Coenzyme A + N-Succinyl-2-L-amino-6-oxoheptanedioate | cytosol | 2.3.1.117 | - | -
Homoserine dehydrogenase (NADPH) | L-Homoserine + Nicotinamide adenine dinucleotide phosphate <-> L-Aspartate 4-semialdehyde + H+ + Nicotinamide adenine dinucleotide phosphate - reduced | cytosol | 1.1.1.3 | - | -
Dihydrodipicolinate synthase | L-Aspartate 4-semialdehyde + Pyruvate -> 2,3-Dihydrodipicolinate + 2 H2O + H+ | cytosol | - | PFFPKHCH_00414 | -

Genes: PFFPKHCH_00414, PFFPKHCH_01198, PFFPKHCH_00996

Subsystem: Threonine and Lysine Metabolism